Path2Models BMID000000140716: genome-scale metabolic model of Synechocystis sp. PCC 6803 substr. PCC-N
Generated automatically from KEGG and MetaCyc with the SuBliMinaL Toolbox for the Path2Models project (PMID 24180668). The file also holds 1736 placeholder transport steps without genes, one for each metabolite, which are not listed.

The model has 1725 reactions, 3409 metabolites and 1342 genes. Metabolites by compartment: intracellular 1688, extracellular 1688, biomass 33.
The model assigns no subsystems; reactions are grouped by the KEGG pathway of their KEGG reaction, so a group may be only a fragment of its pathway. Arrows are two-way because the pipeline did not curate directions.

Subsystems (reactions, genes):
- Reactions with no subsystem: 680, 487
- Purine metabolism: 77, 100
- Porphyrin and chlorophyll metabolism: 69, 84
- Pyrimidine metabolism: 56, 64
- Arginine and proline metabolism: 47, 66
- Fatty acid biosynthesis: 45, 15
- Glycolysis / Gluconeogenesis: 40, 58
- Pyruvate metabolism: 36, 51
- Methane metabolism: 34, 59
- Alanine, aspartate and glutamate metabolism: 31, 53
- Amino sugar and nucleotide sugar metabolism: 30, 51
- Phenylalanine, tyrosine and tryptophan biosynthesis: 30, 41
- Glycine, serine and threonine metabolism: 29, 40
- Carotenoid biosynthesis: 29, 16
- Pentose phosphate pathway: 28, 44
- Ubiquinone and other terpenoid-quinone biosynthesis: 28, 25
- Glyoxylate and dicarboxylate metabolism: 27, 46
- Nicotinate and nicotinamide metabolism: 26, 26
- Citrate cycle (TCA cycle): 25, 26
- Nitrogen metabolism: 25, 27
- Aminoacyl-tRNA biosynthesis: 25, 50
- Valine, leucine and isoleucine biosynthesis: 24, 24
- Carbon fixation in photosynthetic organisms: 23, 44
- Starch and sucrose metabolism: 23, 28
- Carbon fixation pathways in prokaryotes: 23, 43
- One carbon pool by folate: 22, 21
- Cysteine and methionine metabolism: 22, 28
- Folate biosynthesis: 21, 19
- Terpenoid backbone biosynthesis: 19, 22
- Pantothenate and CoA biosynthesis: 19, 28
- Glutathione metabolism: 16, 22
- Butanoate metabolism: 16, 24
- Biotin metabolism: 16, 13
- Tyrosine metabolism: 15, 8
- Vitamin B6 metabolism: 15, 11
- Peptidoglycan biosynthesis: 14, 20
- Fructose and mannose metabolism: 13, 29
- Tryptophan metabolism: 13, 8
- Lysine biosynthesis: 13, 20
- Valine, leucine and isoleucine degradation: 12, 8
- Glycerolipid metabolism: 12, 15
- Histidine metabolism: 12, 23
- Propanoate metabolism: 11, 13
- Sulfur metabolism: 11, 15
- Lipopolysaccharide biosynthesis: 11, 10
- Glycerophospholipid metabolism: 11, 15
- Galactose metabolism: 10, 13
- Cyanoamino acid metabolism: 10, 9
- Phenylalanine metabolism: 10, 12
- Riboflavin metabolism: 10, 10
- Steroid degradation: 10, 2
- Biosynthesis of unsaturated fatty acids: 9, 11
- Selenocompound metabolism: 8, 6
- Thiamine metabolism: 8, 10
- Benzoate degradation: 7, 6
- Taurine and hypotaurine metabolism: 7, 12
- D-Glutamine and D-glutamate metabolism: 7, 19
- Streptomycin biosynthesis: 7, 17
- Chlorocyclohexane and chlorobenzene degradation: 6, 2
- Lipoic acid metabolism: 6, 4
- Fatty acid degradation: 5, 7
- C5-Branched dibasic acid metabolism: 5, 11
- Phenylpropanoid biosynthesis: 5, 2
- Inositol phosphate metabolism: 4, 4
- Pentose and glucuronate interconversions: 4, 6
- Polyketide sugar unit biosynthesis: 4, 12
- Sesquiterpenoid and triterpenoid biosynthesis: 4, 3
- Xylene degradation: 4, 2
- Glucosinolate biosynthesis: 3, 2
- Isoquinoline alkaloid biosynthesis: 3, 3
- Tropane, piperidine and pyridine alkaloid biosynthesis: 3, 7
- Styrene degradation: 3, 3
- Arachidonic acid metabolism: 3, 3
- Chloroalkane and chloroalkene degradation: 3, 2
- Retinol metabolism: 3, 2
- Steroid hormone biosynthesis: 3, 2
- Fatty acid elongation: 2, 2
- Lysine degradation: 2, 2
- Aminobenzoate degradation: 2, 2
- Fluorobenzoate degradation: 2, 1
- beta-Alanine metabolism: 2, 5
- D-Alanine metabolism: 2, 4
- Toluene degradation: 2, 1
- Naphthalene degradation: 2, 1
- Steroid biosynthesis: 2, 1
- Primary bile acid biosynthesis: 2, 2
- Sphingolipid metabolism: 2, 1
- Dioxin degradation: 2, 1
- Ascorbate and aldarate metabolism: 1, 2
- Synthesis and degradation of ketone bodies: 1, 1
- Biosynthesis of siderophore group nonribosomal peptides: 1, 2
- Atrazine degradation: 1, 6
- Novobiocin biosynthesis: 1, 2
- Benzoxazinoid biosynthesis: 1, 3
- Butirosin and neomycin biosynthesis: 1, 2
- Biosynthesis of vancomycin group antibiotics: 1, 4
- Tetracycline biosynthesis: 1, 4
- Aflatoxin biosynthesis: 1, 4
- Linoleic acid metabolism: 1, 2
- Zeatin biosynthesis: 1, 1
- N-Glycan biosynthesis: 1, 3
- Phosphonate and phosphinate metabolism: 1, 1
- Biosynthesis of ansamycins: 1, 1
- Penicillin and cephalosporin biosynthesis: 1, 1
- Brassinosteroid biosynthesis: 1, 1
- alpha-Linolenic acid metabolism: 1, 1

Biomass reaction BIOMASS_REACTION: glycine + L-tyrosine zwitterion + L-aspartate(1-) + L-lysinium(1+) + L-threonine zwitterion + L-isoleucine zwitterion + L-leucine zwitterion + L-valine zwitterion + L-argininium(1+) + L-asparagine zwitterion + glutamate(1-) + L-glutamine zwitterion + L-proline + L-histidine zwitterion + L-alanine zwitterion + L-serine + L-cysteine zwitterion + L-methionine zwitterion + L-phenylalanine + L-tryptophan zwitterion + AMP + GMP(3-) + CMP + UMP(2-) + dAMP + dGMP(2-) + dCMP(2-) + dTMP + glycogen + ATP => ADP + phosphate + biomass